Glycerolipid metabolism in Micromonospora aurantiaca ATCC 27029
Subsystem of KBase model GCF_000145235.1, a genome-scale metabolic model of Micromonospora aurantiaca ATCC 27029. It holds 3 reactions and 15 genes.
The model file names no subsystems; reactions are grouped by the subsystem or pathway that their identifiers have in BiGG, VMH, KEGG or MetaCyc, so a group may be only a fragment of its pathway.

- ATP + Glycerol <=> ADP + H+ + Glycerol-3-phosphate in the cytosol. ATP:glycerol 3-phosphotransferase (EC 2.7.1.30), encoded by MICAU_RS26280.
- NAD + Glycerol <=> NADH + H+ + D-Glyceraldehyde in the cytosol. Glycerol:NAD+ oxidoreductase (EC 1.1.1.-, 1.1.1.1, 1.1.1.21), encoded by MICAU_RS29075 and MICAU_RS16150 and MICAU_RS11375 and MICAU_RS11910 and MICAU_RS26095 and MICAU_RS10165.
- H2O + NAD + D-Glyceraldehyde => NADH + 2 H+ + Glycerate in the cytosol. D-Glyceraldehyde:NAD+ oxidoreductase (EC 1.2.1.3), encoded by MICAU_RS04870 and MICAU_RS25380 and MICAU_RS11370 and MICAU_RS04010 and MICAU_RS11060 and MICAU_RS04920 and MICAU_RS10720 and MICAU_RS04005.